Cardiolipin Biosynthesis CL(i-15:0/18:2(9Z,11Z)/i-19:0/23:0) (SMP0242438, PW244190)

Organism: Homo sapiens
Category: Metabolite Pathway / Metabolic

Summary
Cardiolipin (CL) is an important component of the inner mitochondrial membrane where it constitutes about 20% of the total lipid composition. It is essential for the optimal function of numerous enzymes that are involved in mitochondrial energy metabolism (Wikipedia). Cardiolipin biosynthesis occurs mainly in the mitochondria, but there also exists an alternative synthesis route for CDP-diacylglycerol that takes place in the endoplasmic reticulum. This second route may supplement this pathway. All membrane-localized enzymes are coloured dark green in the image. First, dihydroxyacetone phosphate (or glycerone phosphate) from glycolysis is used by the cytosolic enzyme glycerol-3-phosphate dehydrogenase [NAD(+)] to synthesize sn-glycerol 3-phosphate. Second, the mitochondrial outer membrane enzyme glycerol-3-phosphate acyltransferase esterifies an acyl-group to the sn-1 position of sn-glycerol 3-phosphate to form 1-acyl-sn-glycerol 3-phosphate (lysophosphatidic acid or LPA). Third, the enzyme 1-acyl-sn-glycerol-3-phosphate acyltransferase converts LPA into phosphatidic acid (PA or 1,2-diacyl-sn-glycerol 3-phosphate) by esterifying an acyl-group to the sn-2 position of the glycerol backbone. PA is then transferred to the inner mitochondrial membrane to continue cardiolipin synthesis. Fourth, magnesium-dependent phosphatidate cytidylyltransferase catalyzes the conversion of PA into CDP-diacylglycerol. Fifth, CDP-diacylglycerol--glycerol-3-phosphate 3-phosphatidyltransferase synthesizes phosphatidylglycerophosphate (PGP). Sixth, phosphatidylglycerophosphatase and protein-tyrosine phosphatase dephosphorylates PGP to form phosphatidylglycerol (PG). Last, cardiolipin synthase catalyzes the synthesis of cardiolipin by transferring a phosphatidyl group from a second CDP-diacylglycerol to PG. It requires a divalent metal cation cofactor.

Proteins
Glycerol-3-phosphate dehydrogenase [NAD(+)], cytoplasmic (GPD1, P21695); 1-Acyl-sn-glycerol-3-phosphate acyltransferase epsilon (AGPAT5, Q9NUQ2); Phosphatidate cytidylyltransferase 2 (CDS2, O95674); CDP-diacylglycerol--glycerol-3-phosphate 3-phosphatidyltransferase, mitochondrial (PGS1, Q32NB8); Phosphatidylglycerophosphatase and protein-tyrosine phosphatase 1 (PTPMT1, Q8WUK0); Cardiolipin synthase (CRLS1, Q9UJA2); Glycerol-3-phosphate acyltransferase

Genes in the diagram
GPAM

Metabolites
(9Z,11Z)-Octadecadienoyl-CoA; CDP-DG(i-15:0/18:2(9Z,11Z)); Coenzyme A; Cytidine monophosphate; Cytidine triphosphate; Dihydroxyacetone phosphate; Glycerol 3-phosphate; Hydrogen Ion; Isopentadecanoyl-CoA; LysoPA(i-15:0/0:0); NAD; NADH; PG(16:0/16:0); Phosphate; Pyrophosphate; Water

Reactions among these elements
1. Dihydroxyacetone phosphate + NADH => Glycerol 3-phosphate + NAD; enzyme: Glycerol-3-phosphate dehydrogenase [NAD(+)], cytoplasmic (GPD1)
2. Isopentadecanoyl-CoA + Glycerol 3-phosphate => Coenzyme A + LysoPA(i-15:0/0:0); enzyme: Glycerol-3-phosphate acyltransferase

References
PMID 16678169, PMID 21173190, PMID 22409430, PMID 16460752, PMID 24549054, PMID 7772607, PMID 14702039, PMID 17974005